Pathway: Biosynthesis of cofactors - Priestia koreensis (part 2 of 2)
KEGG pathway pks01240
Organism: Priestia koreensis (Prokaryotes > Bacteria > Bacilli > Priestia)
Genes are placed on KEGG's reference pathway by orthology. The organism may not use every step.

## Cobalamin biosynthesis, anaerobic, uroporphyrinogen III => sirohydrochlorin => cobyrinate a,c-diamide (module M00924, partly present)
(6) Cobalt-precorrin 4 => Cobalt-precorrin 5A. Cobalt-precorrin 4 + S-Adenosyl-L-methionine <=> Cobalt-precorrin 5A + S-Adenosyl-L-homocysteine (R05810, EC 2.1.1.271). Catalysed by precorrin-4/cobalt-precorrin-4 C11-methyltransferase: cobM (IE339_16815).
(7) Cobalt-precorrin 5A => Cobalt-precorrin 5B. Cobalt-precorrin 5A + H2O <=> Cobalt-precorrin 5B + Acetaldehyde (R07772, EC 3.7.1.12). Catalysed by cobalt-precorrin 5A hydrolase: IE339_16810.
(8) Cobalt-precorrin 5B => Cobalt-precorrin 6. Cobalt-precorrin 5B + S-Adenosyl-L-methionine <=> Cobalt-precorrin 6 + S-Adenosyl-L-homocysteine (R07773, EC 2.1.1.195). Catalysed by cobalt-precorrin-5B (C1)-methyltransferase: IE339_16830.
(9) Cobalt-precorrin 6 => Cobalt-dihydro-precorrin 6. Cobalt-precorrin 6 + NADH + H+ <=> Cobalt-dihydro-precorrin 6 + NAD+ (R05812, EC 1.3.1.106). Catalysed by precorrin-6A/cobalt-precorrin-6A reductase: cobK (IE339_16840).
(10) Cobalt-dihydro-precorrin 6 => Cobalt-precorrin 7. Cobalt-dihydro-precorrin 6 + S-Adenosyl-L-methionine <=> Cobalt-precorrin 7 + S-Adenosyl-L-homocysteine + CO2 (R07774, EC 2.1.1.196). Catalysed by precorrin-6B C5,15-methyltransferase / cobalt-precorrin-6B C5,C15-methyltransferase: cbiE (IE339_16825).
(11) Cobalt-precorrin 7 => Cobalt-precorrin 8. Cobalt-precorrin 7 + S-Adenosyl-L-methionine <=> Cobalt-precorrin 8 + S-Adenosyl-L-homocysteine (R07775, EC 2.1.1.289). Catalysed by precorrin-6B C5,15-methyltransferase / cobalt-precorrin-6B C5,C15-methyltransferase: cbiE.
(12) Cobalt-precorrin 8 <=> Cobyrinate (R05814, EC 5.4.99.60). Catalysed by precorrin-8X/cobalt-precorrin-8 methylmutase: IE339_16835.
(13) Cobyrinate => Cob(II)yrinate a,c diamide. Cobyrinate + 2 L-Glutamine + 2 ATP + 2 H2O <=> Cob(II)yrinate a,c diamide + 2 L-Glutamate + 2 ADP + 2 Orthophosphate (R05815, EC 6.3.5.11). Catalysed by cobyrinic acid a,c-diamide synthase: IE339_16805.

## Heme biosynthesis, plants and bacteria, glutamate => heme (module M00121, partly present)
(1) L-Glutamate => L-Glutamyl-tRNA(Glu). Reaction R05578. No gene is listed for this step.
(2) L-Glutamyl-tRNA(Glu) => (S)-4-Amino-5-oxopentanoate. Reaction R04109 (IE339_19905), as in step 1 of module M00926.
(3) (S)-4-Amino-5-oxopentanoate => 5-Aminolevulinate. Reaction R02272 (IE339_02655, hemL), as in step 2 of module M00926.
(4) 5-Aminolevulinate => Porphobilinogen. Reaction R00036 (hemB), as in step 3 of module M00926.
(5) Porphobilinogen => Hydroxymethylbilane. Reaction R00084 (hemC), as in step 4 of module M00926.
(6) Hydroxymethylbilane => Uroporphyrinogen III. Reaction R03165 (IE339_19890), as in step 5 of module M00926.
(7) Uroporphyrinogen III => Coproporphyrinogen III. Reaction R03197 (hemE), as in step 6 of module M00926.
(8) Coproporphyrinogen III => Protoporphyrinogen IX. Coproporphyrinogen III + 2 S-Adenosyl-L-methionine <=> Protoporphyrinogen IX + 2 CO2 + 2 L-Methionine + 2 5'-Deoxyadenosine (R06895, EC 1.3.98.3). Catalysed by oxygen-independent coproporphyrinogen III oxidase: IE339_03225, IE339_19250.
(9) Protoporphyrinogen IX => Protoporphyrin. Protoporphyrinogen IX + 3 Oxygen <=> Protoporphyrin + 3 Hydrogen peroxide (R03222, EC 1.3.3.4). Catalysed by protoporphyrinogen/coproporphyrinogen III oxidase: IE339_14495.
(10) Protoporphyrin => Heme. Protoporphyrin + Fe2+ <=> Heme + 2 H+ (R00310, EC 4.98.1.1). Catalysed by protoporphyrin/coproporphyrin ferrochelatase: hemH.

## Pimeloyl-ACP biosynthesis, BioC-BioH pathway, malonyl-ACP => pimeloyl-ACP (module M00572, partly present)
(1) Malonyl-[acyl-carrier protein] => Malonyl-[acp] methyl ester. Reaction R09543. No gene is listed for this step.
(2) Malonyl-[acp] methyl ester => 3-Ketoglutaryl-[acp] methyl ester. Malonyl-[acp] methyl ester + Malonyl-[acyl-carrier protein] <=> 3-Ketoglutaryl-[acp] methyl ester + CO2 + Acyl-carrier protein (R10115, EC 2.3.1.179). Catalysed by 3-oxoacyl-[acyl-carrier-protein] synthase II: fabF (IE339_03790).
(3) 3-Ketoglutaryl-[acp] methyl ester => 3-Hydroxyglutaryl-[acp] methyl ester. 3-Ketoglutaryl-[acp] methyl ester + NADPH + H+ <=> 3-Hydroxyglutaryl-[acp] methyl ester + NADP+ (R10116, EC 1.1.1.100). Catalysed by 3-oxoacyl-[acyl-carrier protein] reductase: IE339_02370, fabG (IE339_03500), IE339_09970, IE339_10135, IE339_10240, IE339_15765, IE339_16770, fabG (IE339_17355).
(4) 3-Hydroxyglutaryl-[acp] methyl ester => Enoylglutaryl-[acp] methyl ester. 3-Hydroxyglutaryl-[acp] methyl ester <=> Enoylglutaryl-[acp] methyl ester + H2O (R10117, EC 4.2.1.59). Catalysed by 3-hydroxyacyl-[acyl-carrier-protein] dehydratase: fabZ (IE339_22620).
(5) Enoylglutaryl-[acp] methyl ester => Glutaryl-[acp] methyl ester. Enoylglutaryl-[acp] methyl ester + NADPH + H+ <=> Glutaryl-[acp] methyl ester + NADP+ (R10118, EC 1.3.1.10). Catalysed by enoyl-[acyl-carrier protein] reductase I: fabI (IE339_04060).
(6) Glutaryl-[acp] methyl ester => 3-Ketopimeloyl-[acp] methyl ester. Glutaryl-[acp] methyl ester + Malonyl-[acyl-carrier protein] <=> 3-Ketopimeloyl-[acp] methyl ester + CO2 + Acyl-carrier protein (R10119, EC 2.3.1.179). Catalysed by 3-oxoacyl-[acyl-carrier-protein] synthase II: fabF.
(7) 3-Ketopimeloyl-[acp] methyl ester => 3-Hydroxypimeloyl-[acp] methyl ester. 3-Ketopimeloyl-[acp] methyl ester + NADPH + H+ <=> 3-Hydroxypimeloyl-[acp] methyl ester + NADP+ (R10120, EC 1.1.1.100). Catalysed by 3-oxoacyl-[acyl-carrier protein] reductase: IE339_02370, fabG, IE339_09970, IE339_10135, IE339_10240, IE339_15765, IE339_16770.
(8) 3-Hydroxypimeloyl-[acp] methyl ester => Enoylpimeloyl-[acp] methyl ester. 3-Hydroxypimeloyl-[acp] methyl ester <=> Enoylpimeloyl-[acp] methyl ester + H2O (R10121, EC 4.2.1.59). Catalysed by 3-hydroxyacyl-[acyl-carrier-protein] dehydratase: fabZ.
(9) Enoylpimeloyl-[acp] methyl ester => Pimeloyl-[acyl-carrier protein] methyl ester. Enoylpimeloyl-[acp] methyl ester + NADPH + H+ <=> Pimeloyl-[acyl-carrier protein] methyl ester + NADP+ (R10122, EC 1.3.1.10). Catalysed by enoyl-[acyl-carrier protein] reductase I: fabI.
(10) Pimeloyl-[acyl-carrier protein] methyl ester => Pimeloyl-[acyl-carrier protein]. Reaction R09725. No gene is listed for this step.

## Cobalamin biosynthesis, aerobic, uroporphyrinogen III => precorrin 2 => cobyrinate a,c-diamide (module M00925, partly present)
(1) Uroporphyrinogen III => Precorrin 2. Reaction R03194 (cobA), as in step 6 of module M00846.
(2) Precorrin 2 => Precorrin 3A. S-Adenosyl-L-methionine + Precorrin 2 <=> S-Adenosyl-L-homocysteine + Precorrin 3A + H+ (R03948, EC 2.1.1.130). Catalysed by precorrin-2/cobalt-factor-2 C20-methyltransferase: cobI.
(3) Precorrin 3A => Precorrin 3B. Reaction R05217. No gene is listed for this step.
(4) Precorrin 3B => Precorrin 4. Reaction R05180. No gene is listed for this step.
(5) Precorrin 4 => Precorrin 5. S-Adenosyl-L-methionine + Precorrin 4 <=> S-Adenosyl-L-homocysteine + Precorrin 5 (R05181, EC 2.1.1.133). Catalysed by precorrin-4/cobalt-precorrin-4 C11-methyltransferase: cobM.
(6) Precorrin 5 => Precorrin 6X. Reaction R05219. No gene is listed for this step.
(7) Precorrin 6X => Precorrin 6Y. Precorrin 6Y + NADP+ <=> Precorrin 6X + NADPH + H+ (R05150, EC 1.3.1.54). Catalysed by precorrin-6A/cobalt-precorrin-6A reductase: cobK.
(8) Precorrin 6Y => Precorrin 8X. 2 S-Adenosyl-L-methionine + Precorrin 6Y <=> 2 S-Adenosyl-L-homocysteine + Precorrin 8X + CO2 (R05149, EC 2.1.1.132). Catalysed by precorrin-6B C5,15-methyltransferase / cobalt-precorrin-6B C5,C15-methyltransferase: cbiE.
(9) Precorrin 8X <=> Hydrogenobyrinate (R05177, EC 5.4.99.61). Catalysed by precorrin-8X/cobalt-precorrin-8 methylmutase: IE339_16835.
(10) Hydrogenobyrinate => Hydrogenobyrinate a,c diamide. Hydrogenobyrinate + 2 L-Glutamine + 2 ATP + 2 H2O <=> Hydrogenobyrinate a,c diamide + 2 Orthophosphate + 2 L-Glutamate + 2 ADP (R05224, EC 6.3.5.9). Catalysed by cobyrinic acid a,c-diamide synthase: IE339_16805.
(11) Hydrogenobyrinate a,c diamide => Cob(II)yrinate a,c diamide. Reaction R05227. No gene is listed for this step.

## Thiamine biosynthesis, prokaryotes, AIR (+ DXP/glycine) => TMP/TPP (module M00895, partly present)
(1) Sulfur-carrier protein => Adenylyl-[sulfur-carrier protein]. Reaction R07459. No gene is listed for this step.
(2) Adenylyl-[sulfur-carrier protein] => Thiocarboxy-[sulfur-carrier protein]. [Enzyme]-S-sulfanylcysteine + Adenylyl-[sulfur-carrier protein] + Reduced acceptor <=> AMP + Thiocarboxy-[sulfur-carrier protein] + [Enzyme]-cysteine + Acceptor (R07461, EC 2.8.1.4). Catalysed by tRNA uracil 4-sulfurtransferase: thiI (IE339_20585).
(3) New starting compound: Glycine => Iminoglycine. Glycine + Oxygen <=> Iminoglycine + Hydrogen peroxide (R07463, EC 1.4.3.19). Catalysed by glycine oxidase: thiO (IE339_03115).
(4) 1-Deoxy-D-xylulose 5-phosphate + Iminoglycine + Thiocarboxy-[sulfur-carrier protein] => 2-[(2R,5Z)-2-Carboxy-4-methylthiazol-5(2H)-ylidene]ethyl phosphate. 1-Deoxy-D-xylulose 5-phosphate + Iminoglycine + Thiocarboxy-[sulfur-carrier protein] <=> 2-[(2R,5Z)-2-Carboxy-4-methylthiazol-5(2H)-ylidene]ethyl phosphate + Sulfur-carrier protein + 2 H2O (R10247, EC 2.8.1.10). Catalysed by thiazole synthase: IE339_03125.
(5) 2-[(2R,5Z)-2-Carboxy-4-methylthiazol-5(2H)-ylidene]ethyl phosphate <=> 2-(2-Carboxy-4-methylthiazol-5-yl)ethyl phosphate (R09977, EC 5.3.99.10). Catalysed by thiazole tautomerase (transcriptional regulator TenI): tenI (IE339_03110).
(6) New starting compound: Aminoimidazole ribotide => 4-Amino-2-methyl-5-(phosphooxymethyl)pyrimidine. Aminoimidazole ribotide + S-Adenosyl-L-methionine <=> 4-Amino-2-methyl-5-(phosphooxymethyl)pyrimidine + 5'-Deoxyadenosine + L-Methionine + Formate + CO (R03472, EC 4.1.99.17). Catalysed by phosphomethylpyrimidine synthase: thiC (IE339_05975).
(7) 4-Amino-2-methyl-5-(phosphooxymethyl)pyrimidine => 4-Amino-5-hydroxymethyl-2-methylpyrimidine diphosphate. ATP + 4-Amino-2-methyl-5-(phosphooxymethyl)pyrimidine <=> ADP + 4-Amino-5-hydroxymethyl-2-methylpyrimidine diphosphate (R04509, EC 2.7.4.7). Catalysed by hydroxymethylpyrimidine/phosphomethylpyrimidine kinase: thiD (IE339_03135).
(8) 4-Amino-5-hydroxymethyl-2-methylpyrimidine diphosphate + 2-(2-Carboxy-4-methylthiazol-5-yl)ethyl phosphate => Thiamin monophosphate. 4-Amino-5-hydroxymethyl-2-methylpyrimidine diphosphate + 2-(2-Carboxy-4-methylthiazol-5-yl)ethyl phosphate <=> Thiamin monophosphate + Diphosphate + CO2 (R10712, EC 2.5.1.3). Catalysed by thiamine-phosphate pyrophosphorylase: IE339_01060.
(9) Thiamin monophosphate => Thiamin diphosphate. Reaction R00617. No gene is listed for this step.

## De novo pyrimidine biosynthesis, glutamine (+ PRPP) => UMP (module M00051, partly present)
(1) L-Glutamine => Carbamoyl phosphate. 2 ATP + L-Glutamine + HCO3- + H2O <=> 2 ADP + Orthophosphate + L-Glutamate + Carbamoyl phosphate (R00575, EC 6.3.5.5). Catalysed by carbamoyl-phosphate synthase large subunit: IE339_03735, carB (IE339_17520); carbamoyl-phosphate synthase small subunit: IE339_03730, carA (IE339_17525).
(2) Carbamoyl phosphate => N-Carbamoyl-L-aspartate. Carbamoyl phosphate + L-Aspartate <=> Orthophosphate + N-Carbamoyl-L-aspartate (R01397, EC 2.1.3.2). Catalysed by aspartate carbamoyltransferase catalytic subunit: IE339_17535.
(3) N-Carbamoyl-L-aspartate => (S)-Dihydroorotate. (S)-Dihydroorotate + H2O <=> N-Carbamoyl-L-aspartate (R01993, EC 3.5.2.3). Catalysed by dihydroorotase: IE339_17530.
(4) (S)-Dihydroorotate => Orotate. (S)-Dihydroorotate + NAD+ <=> Orotate + H+ + NADH (R01869, EC 1.3.1.14). Catalysed by dihydroorotate dehydrogenase electron transfer subunit: IE339_17515; dihydroorotate dehydrogenase (NAD+) catalytic subunit: IE339_17510.
(5) Orotate + 5-Phospho-alpha-D-ribose 1-diphosphate => Orotidine 5'-phosphate. Orotidine 5'-phosphate + Diphosphate <=> Orotate + 5-Phospho-alpha-D-ribose 1-diphosphate (R01870, EC 2.4.2.10). Catalysed by orotate phosphoribosyltransferase: IE339_17500.
(6) Orotidine 5'-phosphate => UMP. Orotidine 5'-phosphate <=> UMP + CO2 (R00965, EC 4.1.1.23). Catalysed by orotidine-5'-phosphate decarboxylase: pyrF (IE339_17505).

## NAD biosynthesis, tryptophan => quinolinate => NAD (module M00912, partly present)
(1) L-Tryptophan => L-Formylkynurenine. L-Tryptophan + Oxygen <=> L-Formylkynurenine (R00678, EC 1.13.11.11). Catalysed by tryptophan 2,3-dioxygenase: kynA (IE339_08165).
(2) L-Formylkynurenine => L-Kynurenine. L-Formylkynurenine + H2O <=> Formate + L-Kynurenine (R01959, EC 3.5.1.9). Catalysed by arylformamidase: kynB (IE339_15735).
(3) L-Kynurenine => 3-Hydroxy-L-kynurenine. Reaction R01960. No gene is listed for this step.
(4) 3-Hydroxy-L-kynurenine => 3-Hydroxyanthranilate. 3-Hydroxy-L-kynurenine + H2O <=> 3-Hydroxyanthranilate + L-Alanine (R02668, EC 3.7.1.3). Catalysed by kynureninase: kynU (IE339_08160).
(5) 3-Hydroxyanthranilate => 2-Amino-3-carboxymuconate semialdehyde. Reaction R02665. No gene is listed for this step.
(6) 2-Amino-3-carboxymuconate semialdehyde => Quinolinate. Quinolinate + H2O <=> 2-Amino-3-carboxymuconate semialdehyde (R04293). Non-enzymatic.
(7) Quinolinate => Nicotinate D-ribonucleotide. Reaction R03348 (nadC), as in step 3 of module M00115.
(8) Nicotinate D-ribonucleotide => Deamino-NAD+. Reaction R03005 (IE339_19320, nadD), as in step 4 of module M00115.
(9) Deamino-NAD+ => NAD+. Reaction R00189 (nadE), as in step 5 of module M00115.

## Further reactions
* 2-Methoxy-6-all-trans-polyprenyl-1,4-benzoquinol => 5-Methoxy-2-methyl-3-(all-trans-polyprenyl)benzene-1,4-diol. S-Adenosyl-L-methionine + 2-Methoxy-6-all-trans-polyprenyl-1,4-benzoquinol <=> S-Adenosyl-L-homocysteine + 5-Methoxy-2-methyl-3-(all-trans-polyprenyl)benzene-1,4-diol (R09737, EC 2.1.1.201). Catalysed by demethylmenaquinone methyltransferase / 2-methoxy-6-polyprenyl-1,4-benzoquinol methylase: IE339_17925.
* D-Fructose 6-phosphate => D-Mannose 6-phosphate. D-Mannose 6-phosphate <=> D-Fructose 6-phosphate (R00772, EC 5.3.1.8). Catalysed by mannose-6-phosphate isomerase: manA (IE339_04290).
* D-Glucose 1-phosphate => UDP-glucose. UTP + D-Glucose 1-phosphate <=> Diphosphate + UDP-glucose (R00289, EC 2.7.7.9). Catalysed by UTP--glucose-1-phosphate uridylyltransferase: galU (IE339_12880), galU (IE339_22590).
* UDP-glucose => UDP-glucuronate. UDP-glucose + H2O + 2 NAD+ <=> UDP-glucuronate + 2 NADH + 2 H+ (R00286, EC 1.1.1.22). Catalysed by UDPglucose 6-dehydrogenase: IE339_04660.
* 2-Oxo-3-hydroxy-4-phosphobutanoate <=> O-Phospho-4-hydroxy-L-threonine. O-Phospho-4-hydroxy-L-threonine + 2-Oxoglutarate <=> 2-Oxo-3-hydroxy-4-phosphobutanoate + L-Glutamate (R05085, EC 2.6.1.52). Catalysed by phosphoserine aminotransferase: serC (IE339_03310).
* Thiamin monophosphate => Thiamine. Thiamin monophosphate + H2O <=> Thiamine + Orthophosphate (R02135, EC 3.1.3.1). Catalysed by alkaline phosphatase: IE339_04485.
* Thiamine => Thiamin diphosphate. ATP + Thiamine <=> AMP + Thiamin diphosphate (R00619, EC 2.7.6.2). Catalysed by thiamine pyrophosphokinase: IE339_17415.
* Dethiobiotin => Biotin. Dethiobiotin + Sulfur donor + 2 S-Adenosyl-L-methionine + 2 e- + 2 H+ <=> Biotin + 2 L-Methionine + 2 5'-Deoxyadenosine (R01078, EC 2.8.1.6). Catalysed by biotin synthase: bioB (IE339_02945).
* (2R)-O-Phospho-3-sulfolactate => (2R)-3-Sulfolactate. (2R)-O-Phospho-3-sulfolactate + H2O <=> (2R)-3-Sulfolactate + Orthophosphate (R05789, EC 3.1.3.71). Catalysed by 2-phosphosulfolactate phosphatase: IE339_08780.
* 3-Aminopropanal => beta-Alanine. 3-Aminopropanal + NAD+ + H2O <=> beta-Alanine + NADH + H+ (R00904, EC 1.2.1.3). Catalysed by aldehyde dehydrogenase (NAD+): IE339_03985, IE339_06995, IE339_12635, IE339_16350.
* [Lipoyl-carrier protein E2]-N6-octanoyl-L-lysine => Enzyme N6-(dihydrolipoyl)lysine. [Lipoyl-carrier protein E2]-N6-octanoyl-L-lysine + [Fe-S] cluster scaffold protein carrying a [4Fe-4S]2+ cluster + 2 S-Adenosyl-L-methionine + 2 Reduced [2Fe-2S] ferredoxin + 8 H+ <=> Enzyme N6-(dihydrolipoyl)lysine + [Fe-S] cluster scaffold protein + 2 Hydrogen sulfide + 4 Fe2+ + 2 L-Methionine + 2 5'-Deoxyadenosine + 2 Oxidized [2Fe-2S] ferredoxin (R12423, EC 2.8.1.8). Catalysed by lipoyl synthase: lipA.
* D-Ribose 5-phosphate + D-Glyceraldehyde 3-phosphate + L-Glutamine => Pyridoxal phosphate. D-Ribose 5-phosphate + D-Glyceraldehyde 3-phosphate + L-Glutamine <=> Pyridoxal phosphate + L-Glutamate + 3 H2O + Orthophosphate (R10089, EC 4.3.3.6). Catalysed by pyridoxal 5'-phosphate synthase pdxS subunit: pdxS (IE339_09955); pyridoxal 5'-phosphate synthase pdxT subunit: pdxT (IE339_09950).
* 4-Amino-4-deoxychorismate => 4-Aminobenzoate. 4-Amino-4-deoxychorismate <=> 4-Aminobenzoate + Pyruvate (R05553, EC 4.1.3.38). Catalysed by 4-amino-4-deoxychorismate lyase: pabC (IE339_00475).
* Phylloquinone => Phylloquinol. Phylloquinone + NADH + H+ <=> Phylloquinol + NAD+ (R03816, EC 1.6.5.2). Catalysed by NAD(P)H dehydrogenase (quinone): IE339_12005.
* Heme => Heme O. Heme + H2O + trans,trans-Farnesyl diphosphate <=> Heme O + Diphosphate (R07411, EC 2.5.1.141). Catalysed by heme o synthase: IE339_05685, IE339_14325.
* Heme O => Heme A. Heme O + H2O + 2 Acceptor <=> Heme A + 2 Reduced acceptor (R07412, EC 1.17.99.9). Catalysed by heme a synthase: IE339_05680.
* GTP => 7,8-Dihydroneopterin 3'-triphosphate. GTP + H2O <=> 7,8-Dihydroneopterin 3'-triphosphate + Formate (R00424, EC 3.5.4.16). Catalysed by GTP cyclohydrolase IA: folE.
* 7,8-Dihydroneopterin 3'-triphosphate => 6-Pyruvoyltetrahydropterin. 7,8-Dihydroneopterin 3'-triphosphate <=> 6-Pyruvoyltetrahydropterin + Triphosphate (R04286, EC 4.2.3.12). Catalysed by 6-pyruvoyltetrahydropterin/6-carboxytetrahydropterin synthase: queD (IE339_05110).
* 4-Methyl-5-(2-phosphooxyethyl)thiazole + 4-Amino-5-hydroxymethyl-2-methylpyrimidine diphosphate => Thiamin monophosphate. 4-Amino-5-hydroxymethyl-2-methylpyrimidine diphosphate + 4-Methyl-5-(2-phosphooxyethyl)thiazole <=> Diphosphate + Thiamin monophosphate (R03223, EC 2.5.1.3). Catalysed by thiamine-phosphate pyrophosphorylase: IE339_01060.
* Menaquinone => Menaquinol. Menaquinone + H+ + NADH <=> Menaquinol + NAD+ (R02964, EC 1.6.5.2). Catalysed by NAD(P)H dehydrogenase (quinone): IE339_12005.
* NAD+ => NADP+. ATP + NAD+ <=> ADP + NADP+ (R00104, EC 2.7.1.23). Catalysed by NAD+ kinase: IE339_03940, IE339_20570.
* Dihydrofolate <=> Folate. Dihydrofolate + NAD+ <=> Folate + NADH + H+ (R02235, EC 1.5.1.3). Catalysed by dihydrofolate reductase: folA.
* Folate => Tetrahydrofolate. Tetrahydrofolate + 2 NAD+ <=> Folate + 2 NADH + 2 H+ (R00937, EC 1.5.1.3). Catalysed by dihydrofolate reductase: folA.
* Tetrahydrofolate <=> THF-L-glutamate. ATP + Tetrahydrofolate + L-Glutamate <=> ADP + Orthophosphate + THF-L-glutamate (R00942, EC 6.3.2.17). Catalysed by dihydrofolate synthase / folylpolyglutamate synthase: IE339_19855.
* Folate => Tetrahydrofolate. Tetrahydrofolate + 2 NADP+ <=> Folate + 2 NADPH + 2 H+ (R00940, EC 1.5.1.3). Catalysed by dihydrofolate reductase: folA.
* Dihydrofolate <=> Folate. Dihydrofolate + NADP+ <=> Folate + NADPH + H+ (R02236, EC 1.5.1.3). Catalysed by dihydrofolate reductase: folA.
* UDP-glucuronate <=> UDP-D-galacturonate (R01385, EC 5.1.3.6). Catalysed by UDP-glucuronate 4-epimerase: IE339_04605, IE339_20765.
* Thiamine => 5-(2-Hydroxyethyl)-4-methylthiazole + 4-Amino-5-hydroxymethyl-2-methylpyrimidine. Thiamine + H2O <=> 4-Amino-5-hydroxymethyl-2-methylpyrimidine + 5-(2-Hydroxyethyl)-4-methylthiazole + H+ (R02133, EC 3.5.99.2). Catalysed by thiaminase (transcriptional activator TenA): tenA (IE339_01045).
* 4-Amino-5-hydroxymethyl-2-methylpyrimidine => 4-Amino-2-methyl-5-(phosphooxymethyl)pyrimidine. ATP + 4-Amino-5-hydroxymethyl-2-methylpyrimidine <=> ADP + 4-Amino-2-methyl-5-(phosphooxymethyl)pyrimidine (R03471, EC 2.7.1.49). Catalysed by hydroxymethylpyrimidine/phosphomethylpyrimidine kinase: thiD.
* 5-(2-Hydroxyethyl)-4-methylthiazole => 4-Methyl-5-(2-phosphooxyethyl)thiazole. ATP + 5-(2-Hydroxyethyl)-4-methylthiazole <=> ADP + 4-Methyl-5-(2-phosphooxyethyl)thiazole (R04448, EC 2.7.1.50). Catalysed by hydroxyethylthiazole kinase: thiM (IE339_01055).
* Enzyme N6-(dihydrolipoyl)lysine <=> Enzyme N6-(lipoyl)lysine. Enzyme N6-(dihydrolipoyl)lysine + NAD+ <=> Enzyme N6-(lipoyl)lysine + NADH + H+ (R07618, EC 1.8.1.4). Catalysed by dihydrolipoyl dehydrogenase: lpdA (IE339_05545), lpdA (IE339_18520).
* Pyridoxal <=> Pyridoxal phosphate. ATP + Pyridoxal <=> ADP + Pyridoxal phosphate (R00174, EC 2.7.1.35). Catalysed by pyridoxine kinase: pdxK (IE339_23070).
* L-Methionine => S-Adenosyl-L-methionine. Orthophosphate + Diphosphate + S-Adenosyl-L-methionine <=> ATP + L-Methionine + H2O (R00177, EC 2.5.1.6). Catalysed by S-adenosylmethionine synthetase: IE339_20920.
* Nicotinate => Nicotinate D-ribonucleotide. Nicotinate D-ribonucleotide + Diphosphate + ADP + Orthophosphate <=> Nicotinate + 5-Phospho-alpha-D-ribose 1-diphosphate + ATP + H2O + H+ (R01724, EC 6.3.4.21). Catalysed by nicotinate phosphoribosyltransferase: IE339_07475, IE339_22405.
* Cob(I)alamin => Cobamide coenzyme. ATP + Cob(I)alamin <=> Triphosphate + Cobamide coenzyme (R01492, EC 2.5.1.17). Catalysed by cob(I)alamin adenosyltransferase: IE339_16020; cob(I)alamin adenosyltransferase: IE339_16785.
* Pyridoxine <=> Pyridoxine phosphate. ATP + Pyridoxine <=> ADP + Pyridoxine phosphate (R01909, EC 2.7.1.35). Catalysed by pyridoxine kinase: pdxK.
* L-Cysteine => [Enzyme]-S-sulfanylcysteine. [Enzyme]-cysteine + L-Cysteine <=> [Enzyme]-S-sulfanylcysteine + L-Alanine (R07460, EC 2.8.1.7). Catalysed by cysteine desulfurase: IE339_19515, IE339_19670, IE339_20590.
* Reduced FMN => Dimethylbenzimidazole. Reduced FMN + Oxygen <=> Dimethylbenzimidazole + D-Erythrose 4-phosphate + H2O (R09083, EC 1.13.11.79). Catalysed by 5,6-dimethylbenzimidazole synthase: bluB (IE339_08670).
* Octanoic acid => [Lipoyl-carrier protein E2]-N6-octanoyl-L-lysine. ATP + Octanoic acid + Lipoyl-carrier protein E2 <=> [Lipoyl-carrier protein E2]-N6-octanoyl-L-lysine + AMP + Diphosphate (R12429, EC 6.3.1.20). Catalysed by lipoate---protein ligase: IE339_03450.
* 7,8-Dihydrobiopterin => Tetrahydrobiopterin. Tetrahydrobiopterin + NADP+ <=> 7,8-Dihydrobiopterin + NADPH + H+ (R11765, EC 1.5.1.3). Catalysed by dihydrofolate reductase: folA.
* THF-polyglutamate <=> THF-polyglutamate. ATP + THF-polyglutamate(n) + L-Glutamate <=> ADP + Orthophosphate + THF-polyglutamate(n+1) (R04241, EC 6.3.2.17). Catalysed by dihydrofolate synthase / folylpolyglutamate synthase: IE339_19855.

## Modules complete in this genome
* Riboflavin biosynthesis, plants and bacteria, GTP => riboflavin/FMN/FAD (M00125)
* Tetrahydrofolate biosynthesis, GTP => THF (M00126)
* Adenine ribonucleotide biosynthesis, IMP => ADP,ATP (M00049)
* Pyrimidine ribonucleotide biosynthesis, UMP => UDP/UTP,CDP/CTP (M00052)
* C1-unit interconversion, prokaryotes (M00140)
* NAD biosynthesis, aspartate => quinolinate => NAD (M00115)
* Menaquinone biosynthesis, chorismate (+ polyprenyl-PP) => menaquinol (M00116)
* Pantothenate biosynthesis, valine/L-aspartate => pantothenate (M00119)
* Coenzyme A biosynthesis, pantothenate => CoA (M00120)
* Cobalamin biosynthesis, cobyrinate a,c-diamide => cobalamin (M00122)
* Siroheme biosynthesis, glutamyl-tRNA => siroheme (M00846)
* Lipoic acid biosynthesis, animals and bacteria, octanoyl-ACP => dihydrolipoyl-H => dihydrolipoyl-E2 (M00883)
* Molybdenum cofactor biosynthesis, GTP => molybdenum cofactor (M00880)
* Heme biosynthesis, bacteria, glutamyl-tRNA => coproporphyrin III => heme (M00926)
* Pyridoxal phosphate biosynthesis, R5P + glyceraldehyde-3P + glutamine => pyridoxal-P (M00916)
